One subsystem of Path2Models BMID000000142477, a genome-scale metabolic model of Sulfolobus islandicus (strain REY15A): 7 reactions and 6 genes.
The model assigns no subsystems; reactions are grouped by the KEGG pathway of their KEGG reaction, so a group may be only a fragment of its pathway. Arrows are two-way because the pipeline did not curate directions.

- H2O + Thiamine <=> H(+) + 4-amino-5-hydroxymethyl-2-methylpyrimidine + 5-(2-hydroxyethyl)-4-methylthiazole in the intracellular. Thiamin hydrolase (EC 3.5.99.2), encoded by tenA [SiRe_2608]. KEGG R02133.
- 4-amino-5-hydroxymethyl-2-methylpyrimidine <=> 5-amino-1-(5-phosphonato-D-ribosyl)imidazol-3-ium in the intracellular. R03472, encoded by SiRe_0754. KEGG R03472.
- H(+) + ADP + 4-amino-2-methyl-5-phosphonatomethylpyrimidine(2-) <=> ATP + 4-amino-5-hydroxymethyl-2-methylpyrimidine in the intracellular. ATP:4-amino-5-hydroxymethyl-2-methylpyrimidine 5-phosphotransferase (EC 2.7.1.49), encoded by thiD [SiRe_0185]. KEGG R03471.
- [Enzyme]-S-sulfanylcysteine + C15813 <=> C15814 in the intracellular. R07461, encoded by thiI [SiRe_1665]. KEGG R07461.
- 2-Methyl-4-amino-5-hydroxymethylpyrimidine diphosphate + ADP <=> ATP + 4-amino-2-methyl-5-phosphonatomethylpyrimidine(2-) in the intracellular. ATP:4-amino-2-methyl-5-phosphomethylpyrimidine phosphotransferase (EC 2.7.4.7), encoded by thiD [SiRe_0185]. KEGG R04509.
- H2O + Thiamine diphosphate <=> H(+) + thiamine(1+) monophosphate(2-) + phosphate in the intracellular. Thiamin diphosphate phosphohydrolase (EC 3.6.1.15), encoded by SIRE_RS13555 [SiRe_2683] or SIRE_RS08940 [SiRe_1757]. KEGG R00615.
- ATP + thiamine(1+) monophosphate(2-) <=> ADP + Thiamine diphosphate in the intracellular. ATP:thiamin-phosphate phosphotransferase (EC 2.7.4.16), encoded by SIRE_RS08940 [SiRe_1757] or SIRE_RS13555 [SiRe_2683]. KEGG R00617.

Subsystem: Thiamine metabolism